1496.3129.PATRIC.KEGGprot.bhi (csbl/cdifficile_diet_interactions): Peptidoglycan biosynthesis
Organism: an organism or community that the file does not name
8 reactions and 10 genes.
The model file names no subsystems; reactions are grouped by the subsystem or pathway that their identifiers have in BiGG, VMH, KEGG or MetaCyc, so a group may be only a fragment of its pathway.
Identifiers like cdf:CD630_26550 are KEGG genes, often of other species, which seem to stand in for this genome's matching genes.

reaction | equation | compartment | EC | gene rule | PMID
Udp-N-Acetylmuramoyl-L-Alanyl-D-Glutamyl-L-Lysine:Alanyl-D-Alanine Ligase (Adp-Forming) | UDP-N-acetylmuramoyl-L-alanyl-D-glutamyl-L-lysine + ATP + Ala-Ala <=> UDP-N-acetylmuramoyl-L-alanyl-D-glutamyl-L-lysyl-D-alanyl-D-alanine + ADP + Phosphate + H+ | cytosol | 6.3.2.10 | cdf:CD630_26550 or thu:AC731_011185 or halk:CUU95_12670 or dsf:UWK_01734 | -
Undecaprenyl-diphosphate phosphohydrolase | Bactoprenyl diphosphate + H2O => Phosphate + 2 H+ + Undecaprenylphosphate | cytosol | 3.6.1.27 | cdf:CD630_13320 or cari:FNU76_10650 or pdc:CDIF630_03270 | -
Udpmurac(Oyl-L-Ala-D-Gamma-Glu-L-Lys-D-Ala-D-Ala):Undecaprenyl-Phosphate Phospho-N-Acetylmuramoyl-Pentapeptide-Transferase | UDPMurAc(oyl-L-Ala-D-gamma-Glu-L-Lys-D-Ala-D-Ala) + Undecaprenylphosphate <=> MurAc(oyl-L-Ala-D-gamma-Glu-L-Lys-D-Ala-D-Ala)-diphospho- undecaprenol + UMP | cytosol | 2.7.8.13 | pdc:CDIF630_02908 | -
Udp-N-Acetylmuramoyl-L-Alanyl-Gamma-D-Glutamyl-Meso-2,6-Diaminopimeloyl-D-Alanyl-D-Alanine:Undecaprenyl-Phosphate Phospho-N-Acetylmuramoyl-Pentapeptide-Transferase | Undecaprenylphosphate + UDP-N-acetylmuramoyl-L-alanyl-D-glutamyl-6-carboxy-L-lysyl-D-alanyl- D-alanine <=> UMP + Undecaprenyl-diphospho-N-acetylmuramoyl-L-alanyl-D-glutamyl-meso-2-6-diaminopimeloyl-D-alanyl-D-alanine | cytosol | 2.7.8.13 | pdc:CDIF630_02908 | -
Udp-N-Acetyl-D-Glucosamine:Undecaprenyl-Diphospho-N-Acetylmuramoyl-L-Alanyl-Gamma-D-Glutamyl-Meso-2,6-Diaminopimeloyl-D-Alanyl-D-Alanine 4-Beta-N-Acetylglucosaminlytransferase | Undecaprenyl-diphospho-N-acetylmuramoyl-L-alanyl-D-glutamyl-meso-2-6-diaminopimeloyl-D-alanyl-D-alanine + UDP-N-acetylglucosamine <=> Undecaprenyl-diphospho-N-acetylmuramoyl--N-acetylglucosamine-L-ala-D-glu-meso-2-6-diaminopimeloyl-D-ala-D-ala + UDP | cytosol | 2.4.1.227 | lxy:O159_16300 or pdc:CDIF630_02905 | -
Udp-N-Acetyl-D-Glucosamine:N-Acetyl-Alpha-D-Muramyl(Oyl-L-Ala-Gamma-D-Glu-L-Lys-D-Ala-D-Ala)-Diphosphoundecaprenol 4-Beta-N-Acetylglucosaminlytransferase | MurAc(oyl-L-Ala-D-gamma-Glu-L-Lys-D-Ala-D-Ala)-diphospho- undecaprenol + UDP-N-acetylglucosamine <=> Undecaprenyl-diphospho-N-acetylmuramoyl-(N-acetylglucosamine)-L-alanyl-gamma-D-glutamyl-L-lysyl-D-alanyl-D-alanine + UDP | cytosol | 2.4.1.227 | lxy:O159_16300 or pdc:CDIF630_02905 | -
UDP-N-acetylmuramoyl-L-alanyl-D-glutamate:L-lysine ligase | ATP + L-Lysine + UDP-N-acetylmuramoyl-L-alanyl-D-glutamate => UDP-N-acetylmuramoyl-L-alanyl-gamma-D-glutamyl-L-lysine + ADP + Phosphate + H+ | cytosol | 6.3.2.7 | - | -
UDP-N-acetylmuramoyl-L-alanyl-D-glutamyl-L-lysine:alanyl-D-alanine | ATP + Ala-Ala + UDP-N-acetylmuramoyl-L-alanyl-gamma-D-glutamyl-L-lysine => UDPMurAc(oyl-L-Ala-D-gamma-Glu-L-Lys-D-Ala-D-Ala) + ADP + Phosphate + H+ | cytosol | 6.3.2.10 | - | -

Genes: cdf:CD630_26550, thu:AC731_011185, halk:CUU95_12670, dsf:UWK_01734, lxy:O159_16300, pdc:CDIF630_02905, cdf:CD630_13320, cari:FNU76_10650, pdc:CDIF630_03270, pdc:CDIF630_02908